A KEGG organism pathway
Organism: Xanthomonas citri pv. citri MN10 (Prokaryotes > Bacteria > other Gammaproteobacteria > Xanthomonas)
The steps and any description are KEGG's general ones. This genome's genes are matched to them by orthology.

## Reaction sequence 1
1. 5-Phospho-alpha-D-ribose 1-diphosphate <=> 1-(5-Phospho-D-ribosyl)-ATP. 1-(5-Phospho-D-ribosyl)-ATP + Diphosphate <=> ATP + 5-Phospho-alpha-D-ribose 1-diphosphate (R01071, EC 2.4.2.17). Catalysed by ATP phosphoribosyltransferase: J162_01972.
2. 1-(5-Phospho-D-ribosyl)-ATP => Phosphoribosyl-AMP. 1-(5-Phospho-D-ribosyl)-ATP + H2O <=> Phosphoribosyl-AMP + Diphosphate (R04035, EC 3.6.1.31). Catalysed by phosphoribosyl-AMP cyclohydrolase / phosphoribosyl-ATP pyrophosphohydrolase: J162_01979.
3. Phosphoribosyl-AMP => 5-(5-Phospho-D-ribosylaminoformimino)-1-(5-phosphoribosyl)-imidazole-4-carboxamide. Phosphoribosyl-AMP + H2O <=> 5-(5-Phospho-D-ribosylaminoformimino)-1-(5-phosphoribosyl)-imidazole-4-carboxamide (R04037, EC 3.5.4.19). Catalysed by phosphoribosyl-AMP cyclohydrolase / phosphoribosyl-ATP pyrophosphohydrolase: J162_01979.
4. 5-(5-Phospho-D-ribosylaminoformimino)-1-(5-phosphoribosyl)-imidazole-4-carboxamide <=> N-(5'-Phospho-D-1'-ribulosylformimino)-5-amino-1-(5''-phospho-D-ribosyl)-4-imidazolecarboxamide (R04640, EC 5.3.1.16). Catalysed by phosphoribosylformimino-5-aminoimidazole carboxamide ribotide isomerase: J162_01977.
5. N-(5'-Phospho-D-1'-ribulosylformimino)-5-amino-1-(5''-phospho-D-ribosyl)-4-imidazolecarboxamide => D-erythro-1-(Imidazol-4-yl)glycerol 3-phosphate. N-(5'-Phospho-D-1'-ribulosylformimino)-5-amino-1-(5''-phospho-D-ribosyl)-4-imidazolecarboxamide + L-Glutamine <=> D-erythro-1-(Imidazol-4-yl)glycerol 3-phosphate + 1-(5'-Phosphoribosyl)-5-amino-4-imidazolecarboxamide + L-Glutamate (R04558, EC 4.3.2.10). Catalysed by imidazole glycerol-phosphate synthase subunit HisF: J162_01978; imidazole glycerol-phosphate synthase subunit HisH: J162_01976.
6. D-erythro-1-(Imidazol-4-yl)glycerol 3-phosphate => 3-(Imidazol-4-yl)-2-oxopropyl phosphate. D-erythro-1-(Imidazol-4-yl)glycerol 3-phosphate <=> 3-(Imidazol-4-yl)-2-oxopropyl phosphate + H2O (R03457, EC 4.2.1.19). Catalysed by imidazoleglycerol-phosphate dehydratase / histidinol-phosphatase: J162_01975.
7. 3-(Imidazol-4-yl)-2-oxopropyl phosphate <=> L-Histidinol phosphate. L-Histidinol phosphate + 2-Oxoglutarate <=> 3-(Imidazol-4-yl)-2-oxopropyl phosphate + L-Glutamate (R03243, EC 2.6.1.9). Catalysed by histidinol-phosphate aminotransferase: J162_01776, J162_03587, J162_01974.
8. L-Histidinol phosphate => L-Histidinol. L-Histidinol phosphate + H2O <=> L-Histidinol + Orthophosphate (R03013, EC 3.1.3.15). Catalysed by imidazoleglycerol-phosphate dehydratase / histidinol-phosphatase: J162_01975.
9. L-Histidinol => L-Histidinal. L-Histidinol + NAD+ <=> L-Histidinal + NADH + H+ (R03012, EC 1.1.1.23). Catalysed by histidinol dehydrogenase: J162_01973.
10. L-Histidinal => L-Histidine. L-Histidinal + H2O + NAD+ <=> L-Histidine + NADH + H+ (R01163, EC 1.1.1.23). Catalysed by histidinol dehydrogenase: J162_01973.

## Reaction sequence 2
1. L-Histidine => Urocanate. L-Histidine <=> Urocanate + Ammonia (R01168, EC 4.3.1.3). Catalysed by histidine ammonia-lyase: J162_01786.
2. Urocanate => 4-Imidazolone-5-propanoate. 4-Imidazolone-5-propanoate <=> Urocanate + H2O (R02914, EC 4.2.1.49). Catalysed by urocanate hydratase: J162_01784.
3. 4-Imidazolone-5-propanoate => N-Formimino-L-glutamate. 4-Imidazolone-5-propanoate + H2O <=> N-Formimino-L-glutamate (R02288, EC 3.5.2.7). Catalysed by imidazolonepropionase: J162_01787.
4. N-Formimino-L-glutamate => N-Formyl-L-glutamate. N-Formimino-L-glutamate + H2O <=> N-Formyl-L-glutamate + Ammonia (R02286, EC 3.5.3.13). Catalysed by formimidoylglutamate deiminase: J162_01788.
5. N-Formyl-L-glutamate => L-Glutamate. N-Formyl-L-glutamate + H2O <=> Formate + L-Glutamate (R00525, EC 3.5.1.68). Catalysed by N-formylglutamate deformylase: J162_01785.

## Further reactions
L-Histidine => Hercynine. L-Histidine + 3 S-Adenosyl-L-methionine + H+ <=> Hercynine + 3 S-Adenosyl-L-homocysteine (R01169, EC 2.1.1.44). Catalysed by L-histidine Nalpha-methyltransferase: J162_00299.
Imidazole-4-acetaldehyde => Imidazole-4-acetate. Imidazole-4-acetaldehyde + NAD+ + H2O <=> Imidazole-4-acetate + NADH + H+ (R04065, EC 1.2.1.3). Catalysed by aldehyde dehydrogenase (NAD+): J162_04375, J162_01005.
N-Methylhistamine => Methylimidazole acetaldehyde. N-Methylhistamine + H2O + Oxygen <=> Methylimidazole acetaldehyde + Ammonia + Hydrogen peroxide (R04674, EC 1.4.3.4). Catalysed by monoamine oxidase: J162_03590.

The pathway described above: Histidine metabolism - Xanthomonas citri pv. citri MN10
KEGG pathway xcw00340
Class: Metabolism > Amino acid metabolism

## Modules complete in this genome
Histidine biosynthesis, PRPP => histidine (M00026)
Histidine degradation, histidine => N-formiminoglutamate => glutamate (M00045)
